Path2Models BMID000000142565: Butirosin and neomycin biosynthesis
Organism: Stanieria cyanosphaera (strain ATCC 29371 / PCC 7437)
1 reaction and 2 genes.
The model assigns no subsystems; reactions are grouped by the KEGG pathway of their KEGG reaction, so a group may be only a fragment of its pathway. Arrows are two-way because the pipeline did not curate directions.

- H(+) + beta-D-glucose 6-phosphate(2-) + ADP ⇌ ATP + D-glucopyranose in the intracellular. ATP:D-glucose 6-phosphotransferase (EC 2.7.1.1, 2.7.1.2), encoded by Sta7437_0965 or Sta7437_4492. KEGG R00299.

Genes: Sta7437_0965, Sta7437_4492